Pentose and glucuronate interconversions in Enterococcus faecalis TX1342
Subsystem of AGORA2 Enterococcus faecalis TX1342, a genome-scale metabolic model of Enterococcus faecalis TX1342, version 2.01. It holds 5 reactions and 6 genes.

- L-arabinitol + Nicotinamide adenine dinucleotide phosphate <-> L-arabinose + proton + Nicotinamide adenine dinucleotide phosphate - reduced in the cytosol. L-arabinitol:NADP oxidoreductase (EC 1.1.1.21), encoded by HMPREF9518_RS10385 or HMPREF9518_RS09165.
- D-Mannonate -> 2-Dehydro-3-deoxy-D-gluconate + Water in the cytosol. D-mannonate hydrolyase (EC 4.2.1.8), encoded by HMPREF9518_RS08340.
- 2-Dehydro-3-deoxy-D-gluconate + ATP -> 2-Dehydro-3-deoxy-D-gluconate 6-phosphate + ADP + proton in the cytosol. 2-dehydro-3-deoxygluconokinase (EC 2.7.1.178, 2.7.1.45), encoded by HMPREF9518_RS10645.
- L-Ribulose 5-phosphate <-> D-xylulose 5-phosphate(2-) in the cytosol. L-ribulose-phosphate 4-epimerase (EC 5.1.3.4), encoded by HMPREF9518_RS09135.
- ATP + L-xylulose <-> ADP + proton + L-Xylulose 1-phosphate in the cytosol. Rhamnulokinase (EC 2.7.1.5), encoded by HMPREF9518_RS10605.